One subsystem of 123 (SBRG/bigg_models), a genome-scale metabolic model of an organism or community that the file does not name: 23 reactions and 24 genes.

1. 3-deoxy-D-arabino-heptulosonate 7-phosphate synthetase, EC 2.5.1.54
   Phosphoenolpyruvate + D-Erythrose 4-phosphate + H2O -> Phosphate + 2-Dehydro-3-deoxy-D-arabino-heptonate 7-phosphate  (cytosol)
   Genes: EC55989_2890 or EC55989_0733 or EC55989_1872

2. 3-dehydroquinate synthase, EC 4.2.3.4
   2-Dehydro-3-deoxy-D-arabino-heptonate 7-phosphate -> Phosphate + 3-Dehydroquinate  (cytosol)
   Genes: EC55989_3794

3. 3-dehydroquinate dehydratase, irreversible, EC 4.2.1.10
   3-Dehydroquinate -> 3-Dehydroshikimate + H2O  (cytosol)
   Genes: EC55989_1860

4. Shikimate dehydrogenase, EC 1.1.1.25, 1.1.1.282
   3-Dehydroshikimate + NADPH + H+ <-> Shikimate + NADP+  (cytosol)
   Genes: EC55989_1859 or EC55989_3698

5. Shikimate kinase, EC 2.7.1.71
   ATP + Shikimate -> Shikimate 5-phosphate + H+ + ADP  (cytosol)
   Genes: EC55989_3795 or EC55989_0397

6. 3-phosphoshikimate 1-carboxyvinyltransferase, EC 2.5.1.19
   Phosphoenolpyruvate + Shikimate 5-phosphate <-> 5-O-(1-Carboxyvinyl)-3-phosphoshikimate + Phosphate  (cytosol)
   Genes: EC55989_0953

7. Chorismate synthase, EC 4.2.3.5
   5-O-(1-Carboxyvinyl)-3-phosphoshikimate -> Phosphate + chorismate  (cytosol)
   Genes: EC55989_2573

8. Anthranilate synthase, EC 4.1.3.27
   chorismate + L-Glutamine -> Pyruvate + Anthranilate + H+ + L-Glutamate  (cytosol)
   Genes: EC55989_1421 and EC55989_1422

9. Acetyl-CoA:anthranilate acetyltransferase
   Acetyl-CoA + Anthranilate -> N-Acetylanthranilate + CoA  (cytosol)
   Genes: EC55989_1594

10. Anthranilate phosphoribosyltransferase, EC 2.4.2.18
   5-Phospho-alpha-D-ribose 1-diphosphate + Anthranilate -> N-(5-Phospho-D-ribosyl)anthranilate + Diphosphate  (cytosol)
   Genes: EC55989_1421

11. Phosphoribosylanthranilate isomerase (irreversible), EC 5.3.1.24
   N-(5-Phospho-D-ribosyl)anthranilate -> 1-(2-Carboxyphenylamino)-1-deoxy-D-ribulose 5-phosphate  (cytosol)
   Genes: EC55989_1420

12. Indole-3-glycerol-phosphate synthase, EC 4.1.1.48
   1-(2-Carboxyphenylamino)-1-deoxy-D-ribulose 5-phosphate + H+ -> CO2 + C'-(3-Indolyl)-glycerol 3-phosphate + H2O  (cytosol)
   Genes: EC55989_1420

13. Tryptophan synthase (indoleglycerol phosphate), EC 4.2.1.20
   L-Serine + C'-(3-Indolyl)-glycerol 3-phosphate -> Glyceraldehyde 3-phosphate + L-Tryptophan + H2O  (cytosol)
   Genes: EC55989_1418 and EC55989_1419

14. Tryptophanase (L-tryptophan), EC 4.1.99.1
   H2O + L-Tryptophan <-> Ammonium + Pyruvate + Indole  (cytosol)
   Genes: EC55989_4178

15. Tryptophan synthase (indole), EC 4.2.1.122, 4.2.1.20
   Indole + L-Serine -> H2O + L-Tryptophan  (cytosol)
   Genes: EC55989_1418 and EC55989_1419

16. Tryptophan synthase (indoleglycerol phosphate), EC 4.1.2.8, 4.2.1.20
   C'-(3-Indolyl)-glycerol 3-phosphate -> Indole + Glyceraldehyde 3-phosphate  (cytosol)
   Genes: EC55989_1418 and EC55989_1419

17. Phenylalanine transaminase, EC 2.6.1.1, 2.6.1.5, 2.6.1.57
   2-Oxoglutarate + L-Phenylalanine <-> Phenylpyruvate + L-Glutamate  (cytosol)
   Genes: EC55989_4547 or EC55989_0977 or EC55989_4242

18. Tyrosine transaminase, EC 2.6.1.1, 2.6.1.5, 2.6.1.57
   L-Tyrosine + 2-Oxoglutarate <-> L-Glutamate + 3-(4-Hydroxyphenyl)pyruvate  (cytosol)
   Genes: EC55989_4547 or EC55989_0977

19. Chorismate mutase, EC 5.4.99.5
   chorismate -> Prephenate  (cytosol)
   Genes: EC55989_2888 or EC55989_2889

20. Prephenate dehydrogenase, EC 1.3.1.12
   NAD+ + Prephenate -> CO2 + 3-(4-Hydroxyphenyl)pyruvate + NADH  (cytosol)
   Genes: EC55989_2889

21. Prephenate dehydratase, EC 4.2.1.51, 4.2.1.91
   H+ + Prephenate -> Phenylpyruvate + H2O + CO2  (cytosol)
   Genes: EC55989_2888

22. Quinate dehydrogenase, EC 1.1.1.24, 1.1.1.282
   NAD+ + Quinate <-> 3-Dehydroquinate + 2 H+ + NADH  (cytosol)
   Genes: EC55989_1859

23. Phospho-L-tyrosine phosphatase (periplasmic)
   H2O + Phosphotyrosine -> Phosphate + L-Tyrosine  (periplasm)
   Genes: EC55989_4549

Genes: EC55989_1594, EC55989_1421, EC55989_1422, EC55989_2888, EC55989_2889, EC55989_2573, EC55989_2890, EC55989_0733, EC55989_1872, EC55989_3794, EC55989_1860, EC55989_1420, EC55989_4547, EC55989_0977, EC55989_4242, EC55989_0953, EC55989_1859, EC55989_3698, EC55989_3795, EC55989_0397, EC55989_4178, EC55989_1418, EC55989_1419, EC55989_4549

Subsystem: Tyrosine, Tryptophan, and Phenylalanine Metabolism